Carbohydrate Metabolism in an organism or community that the file does not name
Subsystem of SRR9222068.asm1 (Gibbons-Lab/2021_microbiome_course_data), a genome-scale metabolic model of an organism or community that the file does not name. It holds 10 reactions and 9 genes.
The model file names no subsystems; reactions are grouped by the subsystem or pathway that their identifiers have in BiGG, VMH, KEGG or MetaCyc, so a group may be only a fragment of its pathway.

reaction | equation | compartment | EC | gene rule | PMID
6-phospho-beta-galactosidase | H2O + Lactose-6-phosphate <-> D-Galactose 6-phosphate + Beta-D-Glucose | cytosol | - | k79_103_3 | -
ATP D-glucose 6-phosphotransferase | ATP + Beta-D-Glucose -> ADP + Beta D glucose 6 phosphate + H+ | cytosol | - | k79_104_29 | -
Arbutin 6-phosphate glucohydrolase | Arbutin 6-phosphate + H2O -> Beta D glucose 6 phosphate + Hydroquinone | cytosol | - | k79_111_7 | -
N-acetyl-D-mannosamine kinase | N-Acetyl-D-mannosamine + ATP -> N-Acetyl-D-mannosamine 6-phosphate + ADP + H+ | cytosol | - | k79_187_17 | -
Aldose 1-epimerase | Alpha D-glucose <-> D-Glucose | cytosol | 5.1.3.3 | k79_99_52 | -
Hexokinase (D-glucose:ATP) | ATP + D-Glucose -> ADP + D-Glucose 6-phosphate + H+ | cytosol | - | k79_104_29 | -
Hexokinase (D-fructose:ATP) | ATP + D-Fructose -> ADP + D-Fructose 6-phosphate + H+ | cytosol | - | k79_186_47 | -
Phosphoglycolate phosphatase | 2-Phosphoglycolate + H2O -> Glycolate + Phosphate | cytosol | - | k79_57_13 | -
Ribokinase reversible | ATP + D-Ribose -> ADP + Alpha-D-Ribose 5-phosphate + H+ | cytosol | - | k79_145_15 | -
Tagatose-6-phosphate kinase | ATP + D-Tagatose 6-phosphate -> ADP + D-Tagatose 1,6-biphosphate + H+ | cytosol | - | k79_192_29 | -

Genes: k79_103_3, k79_111_7, k79_187_17, k79_104_29, k79_99_52, k79_186_47, k79_57_13, k79_145_15, k79_192_29